One subsystem of 47671.4 (emmamglass/ProbioticsAndWomensHealth), a genome-scale metabolic model of Lautropia mirabilis: 37 reactions and 46 genes.
The model file names no subsystems; reactions are grouped by the subsystem or pathway that their identifiers have in BiGG, VMH, KEGG or MetaCyc, so a group may be only a fragment of its pathway.
Gene identifiers with a prefix, such as lmir:NCTC12852_01758, appear to be sequence matches in KEGG and can belong to other species.

reaction | equation | compartment | EC | gene rule | PMID
precorrin-8X methylmutase | Cobalt-precorrin 8 <-> Cobyrinate + H+ | cytosol | 5.4.1.2, 5.4.99.60 | lmir:NCTC12852_01758 | -
Cobyrinate:L-Glutamine Amido-Ligase (Adp-Forming) | 2 H2O + 2 ATP + 2 L-Glutamine + Cobyrinate <-> 2 ADP + 2 Phosphate + 2 L-Glutamate + 2 H+ + Cob(II)yrinate diamide | cytosol | 6.3.5.11 | lmir:NCTC12852_01755 | -
adenosylcobyric acid synthase (glutamine-hydrolysing) | Adenosyl cobyrinate diamide + 4 H2O + 4 ATP + 4 L-Glutamine <-> Adenosylcobyric acid + 4 ADP + 4 Phosphate + 4 L-Glutamate + 4 H+ | cytosol | 6.3.5.10 | lmir:NCTC12852_02417 | -
rxn06887 | 2 H2O + 2 ATP + 2 L-Glutamine + Hydrogenobyrinate <-> 2 ADP + 2 Phosphate + 2 L-Glutamate + 2 H+ + Hydrogenobyrinate diamide | cytosol | 6.3.5.9 | lmir:NCTC12852_01755 | -
Hydrogenobyrinic-Acid-A,C-Diamide:Cobalt Cobalt-Ligase (Adp-Forming) | Hydrogenobyrinate diamide + H2O + ATP + Co2+ <-> Cob(II)yrinate diamide + ADP + Phosphate + 5 H+ | cytosol | 6.6.1.2 | lmir:NCTC12852_00354 | -
Adenosylcobinamide-Phosphate Synthase | (R)-1-Aminopropan-2-yl phosphate + Adenosylcobyric acid + ATP <-> Adenosyl cobinamide phosphate + ADP + Phosphate + H+ | cytosol | 6.3.1.10 | lmir:NCTC12852_01765 | -
adenosylcobyric acid:(R)-1-aminopropan-2-ol ligase (ADP-forming) | 1-Aminopropan-2-ol + ATP + Adenosylcobyric acid <-> Adenosyl cobinamide + ADP + Phosphate + H+ | cytosol | 6.3.1.10 | lmir:NCTC12852_01765 | -
ATP:cobinamide Cobeta-adenosyltransferase | Cobinamide + ATP <-> Triphosphate + Adenosyl cobinamide | cytosol | 2.5.1.17 | lmir:NCTC12852_02418 | -
ATP:cob(I)yrinic acid-a,c-diamide Cobeta-adenosyltransferase | Cob(I)yrinate diamide + ATP <-> Adenosyl cobyrinate diamide + Triphosphate | cytosol | 2.5.1.17 | lmir:NCTC12852_02418 | -
Atp:Cob(I)Alamin Co-Beta-Adenosyltransferase | Cbl + ATP <-> Calomide + Triphosphate | cytosol | 2.5.1.17 | lmir:NCTC12852_02418 | -
Cobs | alpha-Ribazole + Adenosylcobinamide-GDP <-> GMP + Calomide + H+ | cytosol | 2.7.8.26 | lmir:NCTC12852_02415 | -
Magnesium-protoporphyrin IX chelatase | Mg + Protoporphyrin + H2O + ATP <-> Mg-protoporphyrin IX + ADP + Phosphate + 3 H+ | cytosol | 6.6.1.1 | paut:Pdca_14000 or mka:MK0192 or nno:NONO_c55210 | -
(S)-4-Amino-5-oxopentanoate 4,5-aminomutase | L-Glutamate1-semialdehyde <-> 5-Aminolevulinate | cytosol | 5.4.3.8 | lmir:NCTC12852_00257 or snr:SNOUR_37845 or lmir:NCTC12852_02194 | -
5-Aminolevulinate hydro-lyase(adding 5-aminolevulinate and | 2 5-Aminolevulinate -> Porphobilinogen + 2 H2O + H+ | cytosol | 4.2.1.24 | lmir:NCTC12852_00764 | -
(4-[2-carboxyethyl]-3-[carboxymethyl]pyrrol-2-yl)methyltransferase (hydrolysing) | H2O + 4 Porphobilinogen -> 4 NH3 + Hydroxymethylbilane | cytosol | 2.5.1.61, 4.3.1.8 | lmir:NCTC12852_01596 | -
Hydroxymethylbilane hydro-lyase(cyclizing) | Hydroxymethylbilane <-> H2O + UroporphyrinogenIII | cytosol | 4.2.1.75 | bub:BW23_2462 or ial:IALB_0540 | -
Uroporphyrinogen Methyltransferase | UroporphyrinogenIII + 2 S-Adenosyl-L-methionine <-> 2 S-Adenosyl-homocysteine + H+ + Precorrin 2 | cytosol | 2.1.1.107 | lmir:NCTC12852_02481 or bub:BW23_2462 or lmir:NCTC12852_00480 or mali:EYF70_19260 | -
S-Adenosyl-L-Methionine:Cobalt-Precorrin-5B (C1)-Methyltransferase | S-Adenosyl-L-methionine + Cobalt-precorrin 5B <-> S-Adenosyl-homocysteine + Cobalt-precorrin 6 + H+ | cytosol | 2.1.1.195 | pth:PTH_0951 or fpr:FP2_02770 or lmir:NCTC12852_01759 or fpra:CG447_11805 or fpa:FPR_29210 | -
S-Adenosyl-L-Methionine:1-Precorrin-6Y C5,15-Methyltransferase (C-12-Decarboxylating) | Precorrin 6B + 2 S-Adenosyl-L-methionine <-> Precorrin 8 + CO2 + 2 S-Adenosyl-homocysteine + 2 H+ | cytosol | 2.1.1.132 | lmir:NCTC12852_01760 | -
S-Adenosyl-L-methionine:precorrin-3B C17-methyltransferase | Precorrin 3B + S-Adenosyl-L-methionine <-> Precorrin 4 + S-Adenosyl-homocysteine + 2 H+ | cytosol | 2.1.1.131 | lmir:NCTC12852_01764 | -
precorrin-3B C17-methyltransferase | Cobalt-precorrin 3 + S-Adenosyl-L-methionine <-> Cobalt-precorrin 4 + S-Adenosyl-homocysteine + H+ | cytosol | 2.1.1.131 | lmir:NCTC12852_01764 | -
S-adenosyl-L-methionine:precorrin-4 C11 methyltransferase | S-Adenosyl-L-methionine + Precorrin 4 <-> Precorrin 5 + S-Adenosyl-homocysteine + H+ | cytosol | 2.1.1.133 | aav:Aave_0068 | -
Precorrin-4 C11-Methyltransferase | S-Adenosyl-L-methionine + Cobalt-precorrin 4 <-> S-Adenosyl-homocysteine + Cobalt-precorrin 5 | cytosol | 2.1.1.133 | aav:Aave_0068 | -
Cobalt-Precorrin5A Hydrolase | Cobalt-precorrin 5 + H2O <-> H+ + Acetaldehyde + Cobalt-precorrin 5B | cytosol | 3.7.1.12 | lmir:NCTC12852_01762 or lmir:NCTC12852_01761 | -
Precorrin 8X 11,12-methylmutase | Precorrin 8 + 3 H+ <-> Hydrogenobyrinate | cytosol | 5.4.1.2, 5.4.99.61 | lmir:NCTC12852_01758 | -
S-Adenosyl-L-methionine:uroporphyrin-III C-methyltransferase | Precorrin 2 + NAD <-> NADH + 2 H+ + Sirohydrochlorin | cytosol | 1.3.1.76 | lmir:NCTC12852_02481 | -
Anaerobic Cobalt Chelatase | Co2+ + Sirohydrochlorin <-> Cobalt-precorrin 2 + 2 H+ | cytosol | 4.99.1.3 | kal:KALB_1452 or lmir:NCTC12852_01757 | -
Sirohydrochlorin Ferrochelatase | Fe2+ + Sirohydrochlorin <-> Siroheme + 2 H+ | cytosol | 4.99.1.4 | lmir:NCTC12852_02481 | -
Uroporphyrinogen Iii Decarboxylase | 4 H+ + UroporphyrinogenIII -> 4 CO2 + CoproporphyrinogenIII | cytosol | 4.1.1.37 | lmir:NCTC12852_00590 | -
Coproporphyrinogen-Iii:S-Adenosyl-L-Methionine Oxidoreductase(Decarboxylating) | CoproporphyrinogenIII + 2 S-Adenosyl-L-methionine <-> 2 L-Methionine + ProtoporphyrinogenIX + 2 5'-Deoxyadenosine + 2 CO2 | cytosol | 1.3.98.3, 1.3.99.22 | lmir:NCTC12852_02370 or sti:Sthe_2394 | -
Coproporphyrinogen Iii Oxidase | O2 + 2 H+ + CoproporphyrinogenIII -> 2 H2O + 2 CO2 + ProtoporphyrinogenIX | cytosol | 1.3.3.3 | lmir:NCTC12852_01140 | -
Ferroxidase, Iron Ii:Oxygen Oxidoreductase | O2 + 4 H+ + 4 Fe2+ <-> 4 fe3 + 2 H2O | cytosol | 1.16.3.1 | txi:TH3_14525 or nmo:Nmlp_3211 | -
Atp-Dependent Ferredoxin:Protochlorophyllide-A 7,8-Oxidoreductase | Protochlorophyllide + H2O + ATP + H+ <-> Chlorophyllide + ADP + Phosphate | cytosol | 1.18.-.-, 1.3.7.7 | cte:CT2150 or hbc:AEM38_14685 | -
FCLT | Protoporphyrin + Fe2+ <-> Heme + 2 H+ | cytosol | 4.99.1.1 | lmir:NCTC12852_02203 | -
CobT | Dimethylbenzimidazole + Nicotinate ribonucleotide <-> H+ + Niacin + alpha-Ribazole 5'-phosphate | cytosol | 2.4.2.21 | bpl:BURPS1106A_1037 or bpsa:BBU_1201 or lmir:NCTC12852_02416 | -
alpha-ribazole 5-phosphate phosphatase | alpha-Ribazole 5'-phosphate + H2O -> alpha-Ribazole + Phosphate | cytosol | 3.1.3.73 | lmir:NCTC12852_02414 or kre:GWK63_00375 | -
RXN-10642 | UroporphyrinogenI + 4 H+ -> CoproporphyrinogenI + 4 CO2 | cytosol | 4.1.1.37 | lmir:NCTC12852_00590 | -

Genes: lmir:NCTC12852_02415, lmir:NCTC12852_01758, pth:PTH_0951, fpr:FP2_02770, lmir:NCTC12852_01759, fpra:CG447_11805, fpa:FPR_29210, kal:KALB_1452, lmir:NCTC12852_01757, lmir:NCTC12852_02414, kre:GWK63_00375, lmir:NCTC12852_02370, sti:Sthe_2394, paut:Pdca_14000, mka:MK0192, nno:NONO_c55210, lmir:NCTC12852_00257, snr:SNOUR_37845, lmir:NCTC12852_02194, lmir:NCTC12852_01765, lmir:NCTC12852_00764, lmir:NCTC12852_00354, lmir:NCTC12852_02481, bub:BW23_2462, lmir:NCTC12852_00480, mali:EYF70_19260, lmir:NCTC12852_01140, lmir:NCTC12852_01760, lmir:NCTC12852_01762, lmir:NCTC12852_01761, ial:IALB_0540, txi:TH3_14525, nmo:Nmlp_3211, cte:CT2150, hbc:AEM38_14685, lmir:NCTC12852_01764, lmir:NCTC12852_02203, bpl:BURPS1106A_1037, bpsa:BBU_1201, lmir:NCTC12852_02416, lmir:NCTC12852_02417, lmir:NCTC12852_01755, aav:Aave_0068, lmir:NCTC12852_01596, lmir:NCTC12852_00590, lmir:NCTC12852_02418

Subsystem: Porphyrin and chlorophyll metabolism